One subsystem of Path2Models BMID000000141592, a genome-scale metabolic model of Ramlibacter tataouinensis (strain ATCC BAA-407 / DSM 14655 / LMG 21543 / TTB310): 6 reactions and 1 gene.
The model assigns no subsystems; reactions are grouped by the KEGG pathway of their KEGG reaction, so a group may be only a fragment of its pathway. Arrows are two-way because the pipeline did not curate directions.

reaction | equation | compartment | EC | gene rule | PMID
4,5:9,10-diseco-3-hydroxy-5,9,17-trioxoandrosta-1(10),2-diene-4-oate hydrolase ( (2Z,4Z)-2-hydroxyhexa-2,4-dienoate-forming) | H2O + 3-Hydroxy-5,9,17-trioxo-4,5:9,10-disecoandrosta-1(10),2-dien-4-oate <-> H(+) + 2-Hydroxy-cis-hex-2,4-dienoate + 9,17-dioxo-1,2,3,4,10,19-hexanorandrostan-5-oate | intracellular | 3.7.1.17 | - | -
3,4-Dihydroxy-9,10-secoandrosta-1,3,5(10)-triene-9,17-dione:oxygen 4,5-oxidoreductase (decyclizing) | H(+) + 3-Hydroxy-5,9,17-trioxo-4,5:9,10-disecoandrosta-1(10),2-dien-4-oate <-> 3,4-dihydroxy-9,10-secoandrosta-1,3,5(10)-triene-9,17-dione + dioxygen | intracellular | 1.13.11.25 | - | -
3-hydroxy-9,10-secoandrosta-1,3,5(10)-triene-9,17-dione,FMNH2:oxygen oxidoreductase | H(+) + H2O + 3,4-dihydroxy-9,10-secoandrosta-1,3,5(10)-triene-9,17-dione + flavin mononucleotide <-> FMNH2 + dioxygen + 3-hydroxy-9,10-secoandrosta-1,3,5(10)-triene-9,17-dione | intracellular | 1.14.14.12 | - | -
R09885 | 3-hydroxy-9,10-secoandrosta-1,3,5(10)-triene-9,17-dione <-> 9alpha-hydroxyandrosta-1,4-diene-3,17-dione | intracellular | - | - | -
androsta-1,4-diene-3,17-dione,NADH:oxygen oxidoreductase (9alpha-hydroxylating) | H2O + 9alpha-hydroxyandrosta-1,4-diene-3,17-dione + NAD(+) <-> H(+) + NADH(2-) + androsta-1,4-diene-3,17-dione + dioxygen | intracellular | 1.14.13.142 | MetaCyc_GHCU_722_MONOMER | -
androstenedione:acceptor Delta1-oxidoreductase | androstenedione + an oxidized electron acceptor <-> AH2 + androsta-1,4-diene-3,17-dione | intracellular | 1.3.99.4 | - | -

Subsystem: Steroid degradation